Pathway: Nitrogen cycle - Microbulbifer sp. A4B17
KEGG pathway mii01310
Organism: Microbulbifer sp. A4B17 (Prokaryotes > Bacteria > other Gammaproteobacteria > Microbulbifer)
Genes are placed on KEGG's reference pathway by orthology. The organism may not use every step.
Class: Pathway map

This map is essentially the same as map00910 Nitrogen metabolism, but an emphasis here is how chemical compounds are transformed as a biogeochemical cycle and how different microorganisms are involved in specific transformation processes represented by KEGG module M numbers. They include: nitrogen fixation of converting atmospheric nitrogen to ammonia by diazotrophs, such as Rhizobium and Klebsiella, nitrification or oxidation of ammonia to nitrite and nitrate by denitrifying bacteria, such as Nitrosospira, denitrification or reduction of nitrate ultimately to molecular nitrogen by denitrifying bacteria, such as Pseudomonas, dissimilatory nitrate reduction from nitrate to ammonia by many bacteria including Enterobacteria, and annamox or anaerobic ammonium oxidation for conversion of nitrite and ammonium ion directly to molecular nitrogen by certain Planctomycetota. In the nitrogen cycle, eukaryotes are involved only in the energy-consuming assimilatory nitrate reduction. More details of organism groups responsible for each transformation step can be viewed from Taxonomy mapping.

Dissimilatory nitrate reduction, nitrate => ammonia (module M00530, complete in this genome):
1) Nitrate => Nitrite. Nitrite + Acceptor + H2O <=> Nitrate + Reduced acceptor (R00798, EC 1.7.99.-). Catalysed by nitrate reductase / nitrite oxidoreductase, alpha subunit: BTJ40_00715; nitrate reductase / nitrite oxidoreductase, beta subunit: narH (BTJ40_00720); assimilatory nitrate reductase catalytic subunit: BTJ40_18265; nitrate reductase gamma subunit: narI (BTJ40_00730). Alternatively: Nitrate + Hydroquinone <=> Nitrite + Quinone + H2O (R09497, EC 1.7.5.1). Catalysed by nitrate reductase / nitrite oxidoreductase, alpha subunit: BTJ40_00715; nitrate reductase / nitrite oxidoreductase, beta subunit: narH; nitrate reductase gamma subunit: narI.
2) Nitrite => Ammonia. Ammonia + 3 NAD+ + 2 H2O <=> Nitrite + 3 NADH + 3 H+ (R00787, EC 1.7.1.15). Catalysed by nitrite reductase (NADH) large subunit: BTJ40_18255; nitrite reductase (NADH) small subunit: nirD (BTJ40_18260).

Modules complete in this genome:
  Dissimilatory nitrate reduction, nitrate => ammonia (M00530)
